A KEGG organism pathway
Organism: Arcobacter roscoffensis (Prokaryotes > Bacteria > Campylobacterota > Arcobacter) (part 3 of 6)
Projected from a reference pathway through KEGG orthologs, so not all of it need apply to this organism.

Reaction sequence 35:
1) UDP-N-acetyl-alpha-D-glucosamine <=> UDP-N-acetyl-2-amino-2-deoxy-D-glucuronate. UDP-N-acetyl-alpha-D-glucosamine + 2 NAD+ + H2O <=> UDP-N-acetyl-2-amino-2-deoxy-D-glucuronate + 2 NADH + 2 H+ (R00421, EC 1.1.1.136). Catalysed by UDP-N-acetyl-D-glucosamine/UDP-N-acetyl-D-galactosamine dehydrogenase: tviB (NJU99_04360), tviB (NJU99_11085).
2) UDP-N-acetyl-2-amino-2-deoxy-D-glucuronate <=> UDP-N-acetyl-D-galactosaminuronic acid (R08706, EC 5.1.3.45). Catalysed by UDP-N-acetylglucosamine/UDP-N-acetyl-alpha-D-glucosaminouronate 4-epimerase: NJU99_04355, NJU99_11080.
3) From the substrate of step 1: UDP-N-acetyl-alpha-D-glucosamine <=> UDP-N-acetyl-D-galactosamine (R00418, EC 5.1.3.7). Catalysed by UDP-N-acetylglucosamine/UDP-N-acetyl-alpha-D-glucosaminouronate 4-epimerase: NJU99_04355, NJU99_11080.
4) UDP-N-acetyl-D-galactosamine <=> UDP-N-acetyl-D-galactosaminuronic acid. UDP-N-acetyl-D-galactosamine + 2 NAD+ + H2O <=> UDP-N-acetyl-D-galactosaminuronic acid + 2 NADH + 2 H+ (R06894, EC 1.1.1.-). Catalysed by UDP-N-acetyl-D-glucosamine/UDP-N-acetyl-D-galactosamine dehydrogenase: tviB.

Reaction sequence 36:
1) L-Glutamate <=> L-Glutamyl 5-phosphate. ATP + L-Glutamate <=> ADP + L-Glutamyl 5-phosphate (R00239, EC 2.7.2.11). Catalysed by glutamate 5-kinase: proB (NJU99_11270).
2) L-Glutamyl 5-phosphate <=> L-Glutamate 5-semialdehyde. L-Glutamate 5-semialdehyde + Orthophosphate + NADP+ <=> L-Glutamyl 5-phosphate + NADPH + H+ (R03313, EC 1.2.1.41). Catalysed by glutamate-5-semialdehyde dehydrogenase: NJU99_00220.
3) L-Glutamate 5-semialdehyde <=> (S)-1-Pyrroline-5-carboxylate. L-Glutamate 5-semialdehyde <=> (S)-1-Pyrroline-5-carboxylate + H2O (R03314). Non-enzymatic.
4) (S)-1-Pyrroline-5-carboxylate <=> L-Proline. L-Proline + NADP+ <=> (S)-1-Pyrroline-5-carboxylate + NADPH + H+ (R01251, EC 1.5.1.2). Catalysed by pyrroline-5-carboxylate reductase: NJU99_03670.

Reaction sequence 37:
1) Pyruvate + Thiamin diphosphate => 2-(alpha-Hydroxyethyl)thiamine diphosphate. Pyruvate + Thiamin diphosphate <=> 2-(alpha-Hydroxyethyl)thiamine diphosphate + CO2 (R00014, EC 1.2.4.1, 2.2.1.6). Catalysed by pyruvate dehydrogenase E1 component: aceE (NJU99_11810); acetolactate synthase I/II/III large subunit: NJU99_08025, NJU99_14700; acetolactate synthase I/III small subunit: ilvN.
2) 2-(alpha-Hydroxyethyl)thiamine diphosphate + Enzyme N6-(lipoyl)lysine <=> [Dihydrolipoyllysine-residue acetyltransferase] S-acetyldihydrolipoyllysine + Thiamin diphosphate (R03270, EC 1.2.4.1). Catalysed by pyruvate dehydrogenase E1 component: aceE.
3) [Dihydrolipoyllysine-residue acetyltransferase] S-acetyldihydrolipoyllysine => Acetyl-CoA + Enzyme N6-(dihydrolipoyl)lysine. Acetyl-CoA + Enzyme N6-(dihydrolipoyl)lysine <=> CoA + [Dihydrolipoyllysine-residue acetyltransferase] S-acetyldihydrolipoyllysine (R02569, EC 2.3.1.12). Catalysed by pyruvate dehydrogenase E2 component (dihydrolipoyllysine-residue acetyltransferase): aceF (NJU99_11815).
* Alternative to steps 1-3: Pyruvate <=> Acetyl-CoA. Pyruvate + CoA + NAD+ <=> Acetyl-CoA + CO2 + NADH + H+ (R00209, EC 1.2.1.104). Catalysed by pyruvate dehydrogenase E1 component: aceE; dihydrolipoyl dehydrogenase: lpdA (NJU99_11820); pyruvate dehydrogenase E2 component (dihydrolipoyllysine-residue acetyltransferase): aceF. Alternatively: 2 Reduced ferredoxin + Acetyl-CoA + CO2 + 2 H+ <=> 2 Oxidized ferredoxin + Pyruvate + CoA (R01196, EC 1.2.7.1, 1.2.7.11). Catalysed by pyruvate ferredoxin oxidoreductase alpha subunit: NJU99_01130; pyruvate ferredoxin oxidoreductase beta subunit: NJU99_01125; pyruvate ferredoxin oxidoreductase delta subunit: NJU99_01135; pyruvate ferredoxin oxidoreductase gamma subunit: NJU99_01140; 2-oxoglutarate/2-oxoacid ferredoxin oxidoreductase subunit alpha: NJU99_10185; 2-oxoglutarate/2-oxoacid ferredoxin oxidoreductase subunit beta: NJU99_10190.
4) Enzyme N6-(dihydrolipoyl)lysine <=> Enzyme N6-(lipoyl)lysine. Enzyme N6-(dihydrolipoyl)lysine + NAD+ <=> Enzyme N6-(lipoyl)lysine + NADH + H+ (R07618, EC 1.8.1.4). Catalysed by dihydrolipoyl dehydrogenase: lpdA.

Reaction sequence 38:
1) Phosphatidate <=> CDP-diacylglycerol. CTP + Phosphatidate <=> Diphosphate + CDP-diacylglycerol (R01799, EC 2.7.7.41). Catalysed by phosphatidate cytidylyltransferase: NJU99_01300.
2) CDP-diacylglycerol <=> Phosphatidylserine. CDP-diacylglycerol + L-Serine <=> CMP + Phosphatidylserine (R01800, EC 2.7.8.8). Catalysed by CDP-diacylglycerol---serine O-phosphatidyltransferase: NJU99_08040.
3) Phosphatidylserine <=> Phosphatidylethanolamine. Phosphatidylserine <=> Phosphatidylethanolamine + CO2 (R02055, EC 4.1.1.65). Catalysed by phosphatidylserine decarboxylase: NJU99_13955.

Reaction sequence 39:
1) Carbamoyl phosphate + L-Ornithine <=> L-Citrulline. Carbamoyl phosphate + L-Ornithine <=> Orthophosphate + L-Citrulline (R01398, EC 2.1.3.3). Catalysed by ornithine carbamoyltransferase: argF (NJU99_07705).
2) L-Citrulline + L-Aspartate <=> N-(L-Arginino)succinate. ATP + L-Citrulline + L-Aspartate <=> AMP + Diphosphate + N-(L-Arginino)succinate (R01954, EC 6.3.4.5). Catalysed by argininosuccinate synthase: NJU99_07625.
3) N-(L-Arginino)succinate <=> L-Arginine + Fumarate. N-(L-Arginino)succinate <=> Fumarate + L-Arginine (R01086, EC 4.3.2.1). Catalysed by argininosuccinate lyase: argH (NJU99_04125).

Reaction sequence 40:
1) L-Serine <=> O-Acetyl-L-serine. L-Serine + Acetyl-CoA <=> O-Acetyl-L-serine + CoA (R00586, EC 2.3.1.30). Catalysed by serine O-acetyltransferase: cysE (NJU99_09415).
2) O-Acetyl-L-serine + Hydrogen sulfide <=> L-Cysteine. O-Acetyl-L-serine + Hydrogen sulfide <=> L-Cysteine + Acetate (R00897, EC 2.5.1.47). Catalysed by cysteine synthase: cysK (NJU99_14795).

Reaction sequence 41:
1) Benzene <=> Phenol. Benzene + Oxygen + NADH + H+ <=> Phenol + NAD+ + H2O (R10042, EC 1.14.13.244). Catalysed by phenol/toluene 2-monooxygenase (NADH) P3/A3: NJU99_01605; phenol/toluene 2-monooxygenase (NADH) P1/A1: NJU99_01595; phenol/toluene 2-monooxygenase (NADH) P2/A2: NJU99_01600; phenol/toluene 2-monooxygenase (NADH) P4/A4: NJU99_01610; phenol/toluene 2-monooxygenase (NADH) P5/A5: NJU99_01615; phenol/toluene 2-monooxygenase (NADH) P0/A0: NJU99_01590.
2) Phenol <=> Catechol. Phenol + Oxygen + NADH + H+ <=> Catechol + NAD+ + H2O (R10043, EC 1.14.13.244). Catalysed by phenol/toluene 2-monooxygenase (NADH) P3/A3: NJU99_01605; phenol/toluene 2-monooxygenase (NADH) P1/A1: NJU99_01595; phenol/toluene 2-monooxygenase (NADH) P2/A2: NJU99_01600; phenol/toluene 2-monooxygenase (NADH) P4/A4: NJU99_01610; phenol/toluene 2-monooxygenase (NADH) P5/A5: NJU99_01615; phenol/toluene 2-monooxygenase (NADH) P0/A0: NJU99_01590.

Reaction sequence 42:
1) Acetyl-CoA <=> Acetyl phosphate. Acetyl-CoA + Orthophosphate <=> CoA + Acetyl phosphate (R00230, EC 2.3.1.8). Catalysed by phosphate acetyltransferase: pta (NJU99_03295).
2) Acetyl phosphate <=> Acetate. ATP + Acetate <=> ADP + Acetyl phosphate (R00315, EC 2.7.2.1). Catalysed by acetate kinase: NJU99_03290.

Reaction sequence 43:
1) L-Proline <=> (S)-1-Pyrroline-5-carboxylate. L-Proline + Quinone <=> (S)-1-Pyrroline-5-carboxylate + Hydroquinone (R01253, EC 1.5.5.2). Catalysed by RHH-type transcriptional regulator, proline utilization regulon repressor / proline dehydrogenase / delta 1-pyrroline-5-carboxylate dehydrogenase: NJU99_02150.
2) (S)-1-Pyrroline-5-carboxylate <=> L-Glutamate 5-semialdehyde. L-Glutamate 5-semialdehyde <=> (S)-1-Pyrroline-5-carboxylate + H2O (R03314). Non-enzymatic.
3) L-Glutamate 5-semialdehyde <=> L-Glutamate. L-Glutamate 5-semialdehyde + NADP+ + H2O <=> L-Glutamate + NADPH + H+ (R13148, EC 1.2.1.88). Catalysed by RHH-type transcriptional regulator, proline utilization regulon repressor / proline dehydrogenase / delta 1-pyrroline-5-carboxylate dehydrogenase: NJU99_02150.

Reaction sequence 44 (genes listed for only part of it):
1) Acetyl-CoA + Oxaloacetate <=> Citrate. Reaction R00351 (NJU99_12630, NJU99_12930), as in step 1 of reaction sequence 14.
2) Citrate <=> Isocitrate. Reaction R01325 (NJU99_06215, acnA), as in step 2 of reaction sequence 14. Then: Reaction R01900 (NJU99_06215, acnA), as in step 2 of reaction sequence 14. Alternatively: Reaction R01324 (NJU99_06215, acnA), as in step 2 of reaction sequence 14.
3) Isocitrate <=> 2-Oxoglutarate. Reaction R01899 (NJU99_09130), as in step 3 of reaction sequence 14. Then: Reaction R00268 (NJU99_09130), as in step 3 of reaction sequence 14. Alternatively: Reaction R00267 (NJU99_09130), as in step 3 of reaction sequence 14.
4) 2-Oxoglutarate + Enzyme N6-(lipoyl)lysine => [Dihydrolipoyllysine-residue succinyltransferase] S-succinyldihydrolipoyllysine. Reaction R00621 then R03316 or R01700. No gene is listed for this step.
5) [Dihydrolipoyllysine-residue succinyltransferase] S-succinyldihydrolipoyllysine => Succinyl-CoA + Enzyme N6-(dihydrolipoyl)lysine. Reaction R02570. No gene is listed for this step.
6) Enzyme N6-(dihydrolipoyl)lysine <=> Enzyme N6-(lipoyl)lysine. Reaction R07618 (lpdA), as in step 4 of reaction sequence 37.
* Alternative to steps 4-5: 2-Oxoglutarate <=> Succinyl-CoA. 2 Reduced ferredoxin + Succinyl-CoA + CO2 + 2 H+ <=> 2 Oxidized ferredoxin + 2-Oxoglutarate + CoA (R01197, EC 1.2.7.11, 1.2.7.3). Catalysed by 2-oxoglutarate/2-oxoacid ferredoxin oxidoreductase subunit alpha: NJU99_10185; 2-oxoglutarate/2-oxoacid ferredoxin oxidoreductase subunit beta: NJU99_10190; 2-oxoglutarate ferredoxin oxidoreductase subunit delta: NJU99_10180; 2-oxoglutarate ferredoxin oxidoreductase subunit gamma: NJU99_10195.
7) Succinyl-CoA <=> Succinate. Reaction R00405 or R00432 or R00727 or R10343. No gene is listed for this step.
8) Succinate <=> Fumarate. Quinone + Succinate <=> Hydroquinone + Fumarate (R02164, EC 1.3.5.1). Catalysed by succinate dehydrogenase flavoprotein subunit: NJU99_12680; succinate dehydrogenase iron-sulfur subunit: NJU99_12685; succinate dehydrogenase subunit C: NJU99_12675.
9) Fumarate <=> (S)-Malate. (S)-Malate <=> Fumarate + H2O (R01082, EC 4.2.1.2). Catalysed by fumarate hydratase, class I: NJU99_11920; fumarate hydratase, class II: fumC (NJU99_06205).
10) (S)-Malate <=> Oxaloacetate. (S)-Malate + NAD+ <=> Oxaloacetate + NADH + H+ (R00342, EC 1.1.1.37). Catalysed by malate dehydrogenase: mdh (NJU99_09135). Alternatively: (S)-Malate + Quinone <=> Oxaloacetate + Hydroquinone (R00361, EC 1.1.5.4). Catalysed by malate dehydrogenase (quinone): NJU99_03425.

Reaction sequence 45 (genes listed for only part of it):
1) GTP <=> Formamidopyrimidine nucleoside triphosphate. Reaction R00428 (folE, NJU99_12185), as in step 1 of reaction sequence 12.
2) Formamidopyrimidine nucleoside triphosphate <=> 2,5-Diaminopyrimidine nucleoside triphosphate. Reaction R05046 (folE, NJU99_12185), as in step 2 of reaction sequence 12.
3) 2,5-Diaminopyrimidine nucleoside triphosphate <=> 2,5-Diamino-6-(5'-triphosphoryl-3',4'-trihydroxy-2'-oxopentyl)-amino-4-oxopyrimidine. Reaction R05048 (folE, NJU99_12185), as in step 3 of reaction sequence 12.
4) 2,5-Diamino-6-(5'-triphosphoryl-3',4'-trihydroxy-2'-oxopentyl)-amino-4-oxopyrimidine <=> 7,8-Dihydroneopterin 3'-triphosphate. Reaction R04639 (folE, NJU99_12185), as in step 4 of reaction sequence 12.
5) 7,8-Dihydroneopterin 3'-triphosphate <=> Dihydroneopterin phosphate. Reaction R04638. No gene is listed for this step.
6) Dihydroneopterin phosphate <=> 7,8-Dihydroneopterin. Reaction R04621. No gene is listed for this step.
7) 7,8-Dihydroneopterin <=> 6-(Hydroxymethyl)-7,8-dihydropterin. 7,8-Dihydroneopterin <=> Glycolaldehyde + 6-(Hydroxymethyl)-7,8-dihydropterin (R03504, EC 4.1.2.25). Catalysed by 7,8-dihydroneopterin aldolase/epimerase/oxygenase: NJU99_01865.
8) 6-(Hydroxymethyl)-7,8-dihydropterin <=> 6-Hydroxymethyl-7,8-dihydropterin diphosphate. ATP + 6-(Hydroxymethyl)-7,8-dihydropterin <=> AMP + 6-Hydroxymethyl-7,8-dihydropterin diphosphate (R03503, EC 2.7.6.3). Catalysed by 2-amino-4-hydroxy-6-hydroxymethyldihydropteridine diphosphokinase: folK (NJU99_03260).
9) From the product of step 7: 6-(Hydroxymethyl)-7,8-dihydropterin <=> Dihydropteroate. 6-(Hydroxymethyl)-7,8-dihydropterin + 4-Aminobenzoate <=> Dihydropteroate + H2O (R03066, EC 2.5.1.15). Catalysed by dihydropteroate synthase: folP (NJU99_07880).
10) From the product of step 8: 6-Hydroxymethyl-7,8-dihydropterin diphosphate <=> Dihydropteroate. 6-Hydroxymethyl-7,8-dihydropterin diphosphate + 4-Aminobenzoate <=> Diphosphate + Dihydropteroate (R03067, EC 2.5.1.15). Catalysed by dihydropteroate synthase: folP.
11) Dihydropteroate <=> Dihydrofolate. ATP + Dihydropteroate + L-Glutamate <=> ADP + Orthophosphate + Dihydrofolate (R02237, EC 6.3.2.12, 6.3.2.17). Catalysed by dihydrofolate synthase / folylpolyglutamate synthase: NJU99_02740.
12) Dihydrofolate <=> Tetrahydrofolate. Tetrahydrofolate + NAD+ <=> Dihydrofolate + NADH + H+ (R00936, EC 1.5.1.3). Catalysed by dihydrofolate reductase: NJU99_12895. Alternatively: Tetrahydrofolate + NADP+ <=> Dihydrofolate + NADPH + H+ (R00939, EC 1.5.1.3). Catalysed by dihydrofolate reductase: NJU99_12895.

Reaction sequence 46 (genes listed for only part of it):
1) Acetyl-CoA <=> Pyruvate. Reaction R01196 (NJU99_01130, NJU99_01125, NJU99_01135, NJU99_01140, NJU99_10185, NJU99_10190), as in the alternative to steps 1-3 of reaction sequence 37.
2) Pyruvate <=> Phosphoenolpyruvate. Reaction R00199 or R00206. No gene is listed for this step.
3) Phosphoenolpyruvate <=> Oxaloacetate. Reaction R00345. No gene is listed for this step.
* Alternative to steps 2-3: Pyruvate <=> Oxaloacetate. ATP + Pyruvate + HCO3- <=> ADP + Orthophosphate + Oxaloacetate (R00344, EC 6.4.1.1). Catalysed by pyruvate carboxylase subunit B: NJU99_07795.
4) Oxaloacetate <=> (S)-Malate. Reaction R00342 (mdh), as in step 10 of reaction sequence 44.
5) (S)-Malate <=> Fumarate. Reaction R01082 (NJU99_11920, fumC), as in step 9 of reaction sequence 44.
6) Fumarate <=> Succinate. Reaction R02164 (NJU99_12680, NJU99_12685, NJU99_12675), as in step 8 of reaction sequence 44. Alternatively: Succinate + NAD+ <=> Fumarate + NADH + H+ (R00402, EC 1.3.1.6). Catalysed by NADH-dependent fumarate reductase subunit A: NJU99_00470.
7) Succinate <=> Succinyl-CoA. Reaction R00405. No gene is listed for this step.
8) Succinyl-CoA <=> 2-Oxoglutarate. Reaction R01197 (NJU99_10185, NJU99_10190, NJU99_10180, NJU99_10195), as in the alternative to steps 4-5 of reaction sequence 44.
9) 2-Oxoglutarate <=> Isocitrate. Reaction R00267 (NJU99_09130), as in step 3 of reaction sequence 14.
10) Isocitrate <=> cis-Aconitate. Reaction R01900 (NJU99_06215, acnA), as in step 2 of reaction sequence 14.
11) cis-Aconitate <=> Citrate. Reaction R01325 (NJU99_06215, acnA), as in step 2 of reaction sequence 14.
12) Citrate <=> (3S)-Citryl-CoA. Reaction R01322. No gene is listed for this step.
13) (3S)-Citryl-CoA <=> Oxaloacetate + Acetyl-CoA. Reaction R00354. No gene is listed for this step.

Reaction sequence 47 (genes listed for only part of it):
1) UDP-N-acetyl-alpha-D-glucosamine <=> UDP-3-O-(3-hydroxytetradecanoyl)-N-acetylglucosamine. (3R)-3-Hydroxytetradecanoyl-[acyl-carrier protein] + UDP-N-acetyl-alpha-D-glucosamine <=> Acyl-carrier protein + UDP-3-O-(3-hydroxytetradecanoyl)-N-acetylglucosamine (R04567, EC 2.3.1.129). Catalysed by UDP-N-acetylglucosamine acyltransferase: lpxA (NJU99_14415).
2) UDP-3-O-(3-hydroxytetradecanoyl)-N-acetylglucosamine <=> UDP-3-O-(3-hydroxytetradecanoyl)-D-glucosamine. UDP-3-O-(3-hydroxytetradecanoyl)-N-acetylglucosamine + H2O <=> UDP-3-O-(3-hydroxytetradecanoyl)-D-glucosamine + Acetate (R04587, EC 3.5.1.108). Catalysed by UDP-3-O-[3-hydroxymyristoyl] N-acetylglucosamine deacetylase: lpxC (NJU99_01895).
3) UDP-3-O-(3-hydroxytetradecanoyl)-D-glucosamine <=> UDP-2,3-bis(3-hydroxytetradecanoyl)glucosamine. UDP-3-O-(3-hydroxytetradecanoyl)-D-glucosamine + (3R)-3-Hydroxytetradecanoyl-[acyl-carrier protein] <=> UDP-2,3-bis(3-hydroxytetradecanoyl)glucosamine + Acyl-carrier protein (R04550, EC 2.3.1.191). Catalysed by UDP-3-O-[3-hydroxymyristoyl] glucosamine N-acyltransferase: lpxD (NJU99_08015).
4) UDP-2,3-bis(3-hydroxytetradecanoyl)glucosamine <=> Lipid X. UDP-2,3-bis(3-hydroxytetradecanoyl)glucosamine + H2O <=> UMP + Lipid X (R04549, EC 3.6.1.54). Catalysed by UDP-2,3-diacylglucosamine hydrolase: NJU99_04150.
5) UDP-2,3-bis(3-hydroxytetradecanoyl)glucosamine + Lipid X <=> Lipid A disaccharide. UDP-2,3-bis(3-hydroxytetradecanoyl)glucosamine + Lipid X <=> UDP + Lipid A disaccharide (R04606, EC 2.4.1.182). Catalysed by lipid-A-disaccharide synthase: lpxB (NJU99_14405).
6) Lipid A disaccharide <=> 2,3,2'3'-Tetrakis(3-hydroxytetradecanoyl)-D-glucosaminyl-1,6-beta-D-glucosamine 1,4'-bisphosphate. ATP + Lipid A disaccharide <=> ADP + 2,3,2'3'-Tetrakis(3-hydroxytetradecanoyl)-D-glucosaminyl-1,6-beta-D-glucosamine 1,4'-bisphosphate (R04657, EC 2.7.1.130). Catalysed by tetraacyldisaccharide 4'-kinase: NJU99_08375.
7) 2,3,2'3'-Tetrakis(3-hydroxytetradecanoyl)-D-glucosaminyl-1,6-beta-D-glucosamine 1,4'-bisphosphate <=> 3-Deoxy-D-manno-octulosonyl-lipid IV(A). 2,3,2'3'-Tetrakis(3-hydroxytetradecanoyl)-D-glucosaminyl-1,6-beta-D-glucosamine 1,4'-bisphosphate + CMP-3-deoxy-D-manno-octulosonate <=> 3-Deoxy-D-manno-octulosonyl-lipid IV(A) + CMP (R04658, EC 2.4.99.12). Catalysed by 3-deoxy-D-manno-octulosonic-acid transferase: waaA (NJU99_12175).
8) 3-Deoxy-D-manno-octulosonyl-lipid IV(A) <=> KDO2-lipid IVA. 3-Deoxy-D-manno-octulosonyl-lipid IV(A) + CMP-3-deoxy-D-manno-octulosonate <=> KDO2-lipid IVA + CMP (R05074, EC 2.4.99.13). Catalysed by 3-deoxy-D-manno-octulosonic-acid transferase: waaA.
9) KDO2-lipid IVA <=> Lauroyl-KDO2-lipid IV(A). Dodecanoyl-[acyl-carrier protein] + KDO2-lipid IVA <=> Lauroyl-KDO2-lipid IV(A) + Acyl-carrier protein (R05146, EC 2.3.1.241). Catalysed by Kdo2-lipid IVA lauroyltransferase/acyltransferase: NJU99_10440.
10) Lauroyl-KDO2-lipid IV(A) <=> KDO2-lipid A. Reaction R05075. No gene is listed for this step.

Reaction sequence 48 (genes listed for only part of it):
1) alpha-D-Glucose <=> alpha-D-Glucose 6-phosphate. Reaction R01786 or R02189 or R09085. No gene is listed for this step.
2) alpha-D-Glucose 6-phosphate <=> D-Fructose 6-phosphate (R13199, EC 5.3.1.9). Catalysed by glucose-6-phosphate isomerase: NJU99_04345.
3) D-Fructose 6-phosphate <=> D-Fructose 1,6-bisphosphate. Reaction R00756 or R05805. No gene is listed for this step.
4) D-Fructose 1,6-bisphosphate <=> Glycerone phosphate + D-Glyceraldehyde 3-phosphate. Reaction R01068 (fbaA), as in step 7 of reaction sequence 10.
5) Glycerone phosphate <=> D-Glyceraldehyde 3-phosphate. Reaction R01015 (NJU99_01510), as in step 6 of reaction sequence 10.
6) D-Glyceraldehyde 3-phosphate <=> 3-Phospho-D-glyceroyl phosphate. Reaction R01061 (gap, NJU99_00880), as in step 5 of reaction sequence 10. Alternatively: Reaction R01063 (NJU99_00880), as in step 5 of reaction sequence 10.
7) 3-Phospho-D-glyceroyl phosphate <=> 3-Phospho-D-glycerate. Reaction R01512 (NJU99_01505), as in step 4 of reaction sequence 10.
8) 3-Phospho-D-glycerate <=> 2-Phospho-D-glycerate. Reaction R01518 (gpmI), as in step 3 of reaction sequence 10.
9) 2-Phospho-D-glycerate <=> Phosphoenolpyruvate. Reaction R00658 (eno), as in step 2 of reaction sequence 10.
10) Phosphoenolpyruvate <=> Pyruvate. ATP + Pyruvate <=> ADP + Phosphoenolpyruvate (R00200, EC 2.7.1.40). Catalysed by pyruvate kinase: pyk (NJU99_13105).

Reaction sequence 49 (genes listed for only part of it):
1) Oxaloacetate + Acetyl-CoA <=> Citrate. Reaction R00351 (NJU99_12630, NJU99_12930), as in step 1 of reaction sequence 14.
2) Citrate <=> cis-Aconitate. Reaction R01325 (NJU99_06215, acnA), as in step 2 of reaction sequence 14.
3) cis-Aconitate <=> Isocitrate. Reaction R01900 (NJU99_06215, acnA), as in step 2 of reaction sequence 14.
4) Isocitrate <=> Oxalosuccinate. Reaction R01899 (NJU99_09130), as in step 3 of reaction sequence 14.
5) Oxalosuccinate <=> 2-Oxoglutarate. Reaction R00268 (NJU99_09130), as in step 3 of reaction sequence 14.
6) 2-Oxoglutarate <=> L-Glutamate. L-Glutamate + NADP+ + H2O <=> 2-Oxoglutarate + Ammonia + NADPH + H+ (R00248, EC 1.4.1.13). Catalysed by glutamate synthase (NADPH) large chain: gltB (NJU99_10465); glutamate synthase (NADPH) small chain: NJU99_10460.
7) L-Glutamate <=> L-threo-3-Methylaspartate. L-threo-3-Methylaspartate <=> L-Glutamate (R00262, EC 5.4.99.1). Catalysed by methylaspartate mutase sigma subunit: glmS (NJU99_08585); methylaspartate mutase epsilon subunit: NJU99_08590.
8) L-threo-3-Methylaspartate <=> Mesaconate. Reaction R03696. No gene is listed for this step.
9) Mesaconate <=> 2-Methylfumaryl-CoA. Reaction R10904. No gene is listed for this step.
10) 2-Methylfumaryl-CoA <=> L-erythro-3-Methylmalyl-CoA. L-erythro-3-Methylmalyl-CoA <=> 2-Methylfumaryl-CoA + H2O (R05076, EC 4.2.1.148). Catalysed by 2-methylfumaryl-CoA hydratase: NJU99_11910.
11) L-erythro-3-Methylmalyl-CoA <=> Glyoxylate. Reaction R00934. No gene is listed for this step.
12) Glyoxylate + Acetyl-CoA <=> L-Malyl-CoA. Reaction R00473. No gene is listed for this step.
13) L-Malyl-CoA <=> (S)-Malate. Reaction R10612. No gene is listed for this step.
14) (S)-Malate <=> Oxaloacetate. Reaction R00342 (mdh), as in step 10 of reaction sequence 44.

Reaction sequence 50 (genes listed for only part of it):
1) Malonyl-[acyl-carrier protein] <=> Malonyl-[acp] methyl ester. S-Adenosyl-L-methionine + Malonyl-[acyl-carrier protein] <=> S-Adenosyl-L-homocysteine + Malonyl-[acp] methyl ester (R09543, EC 2.1.1.197). Catalysed by malonyl-CoA O-methyltransferase: NJU99_14605.
2) Malonyl-[acp] methyl ester <=> 3-Ketoglutaryl-[acp] methyl ester. Malonyl-[acp] methyl ester + Malonyl-[acyl-carrier protein] <=> 3-Ketoglutaryl-[acp] methyl ester + CO2 + Acyl-carrier protein (R10115, EC 2.3.1.179). Catalysed by 3-oxoacyl-[acyl-carrier-protein] synthase II: NJU99_01980.
3) 3-Ketoglutaryl-[acp] methyl ester <=> 3-Hydroxyglutaryl-[acp] methyl ester. 3-Ketoglutaryl-[acp] methyl ester + NADPH + H+ <=> 3-Hydroxyglutaryl-[acp] methyl ester + NADP+ (R10116, EC 1.1.1.100). Catalysed by 3-oxoacyl-[acyl-carrier protein] reductase: fabG, NJU99_03805.
4) 3-Hydroxyglutaryl-[acp] methyl ester <=> Enoylglutaryl-[acp] methyl ester. 3-Hydroxyglutaryl-[acp] methyl ester <=> Enoylglutaryl-[acp] methyl ester + H2O (R10117, EC 4.2.1.59). Catalysed by 3-hydroxyacyl-[acyl-carrier-protein] dehydratase: fabZ.
5) Enoylglutaryl-[acp] methyl ester <=> Glutaryl-[acp] methyl ester. Enoylglutaryl-[acp] methyl ester + NADPH + H+ <=> Glutaryl-[acp] methyl ester + NADP+ (R10118, EC 1.3.1.10). Catalysed by enoyl-[acyl-carrier protein] reductase I: fabI.
6) Glutaryl-[acp] methyl ester <=> 3-Ketopimeloyl-[acp] methyl ester. Glutaryl-[acp] methyl ester + Malonyl-[acyl-carrier protein] <=> 3-Ketopimeloyl-[acp] methyl ester + CO2 + Acyl-carrier protein (R10119, EC 2.3.1.179). Catalysed by 3-oxoacyl-[acyl-carrier-protein] synthase II: NJU99_01980.
7) 3-Ketopimeloyl-[acp] methyl ester <=> 3-Hydroxypimeloyl-[acp] methyl ester. 3-Ketopimeloyl-[acp] methyl ester + NADPH + H+ <=> 3-Hydroxypimeloyl-[acp] methyl ester + NADP+ (R10120, EC 1.1.1.100). Catalysed by 3-oxoacyl-[acyl-carrier protein] reductase: fabG, NJU99_03805.
8) 3-Hydroxypimeloyl-[acp] methyl ester <=> Enoylpimeloyl-[acp] methyl ester. 3-Hydroxypimeloyl-[acp] methyl ester <=> Enoylpimeloyl-[acp] methyl ester + H2O (R10121, EC 4.2.1.59). Catalysed by 3-hydroxyacyl-[acyl-carrier-protein] dehydratase: fabZ.
9) Enoylpimeloyl-[acp] methyl ester <=> Pimeloyl-[acyl-carrier protein] methyl ester. Enoylpimeloyl-[acp] methyl ester + NADPH + H+ <=> Pimeloyl-[acyl-carrier protein] methyl ester + NADP+ (R10122, EC 1.3.1.10). Catalysed by enoyl-[acyl-carrier protein] reductase I: fabI.
10) Pimeloyl-[acyl-carrier protein] methyl ester <=> Pimeloyl-[acyl-carrier protein]. Reaction R09725. No gene is listed for this step.

Reaction sequence 51:
1) Oxaloacetate + Propanoyl-CoA <=> 2-Methylcitrate. 2-Methylcitrate + CoA <=> Propanoyl-CoA + Oxaloacetate + H2O (R00931, EC 2.3.3.5). Catalysed by 2-methylcitrate synthase: NJU99_12930.
2) 2-Methylcitrate <=> 2-Methyl-trans-aconitate. 2-Methylcitrate <=> 2-Methyl-trans-aconitate + H2O (R11263, EC 4.2.1.117). Catalysed by 2-methylcitrate dehydratase (2-methyl-trans-aconitate forming): acnD (NJU99_12935).
3) 2-Methyl-trans-aconitate <=> (Z)-But-2-ene-1,2,3-tricarboxylate (R11264, EC 5.3.3.-). Catalysed by 2-methylaconitate isomerase: prpF (NJU99_12940).
4) (Z)-But-2-ene-1,2,3-tricarboxylate <=> (2S,3R)-3-Hydroxybutane-1,2,3-tricarboxylate. (2S,3R)-3-Hydroxybutane-1,2,3-tricarboxylate <=> (Z)-But-2-ene-1,2,3-tricarboxylate + H2O (R04425, EC 4.2.1.99). Catalysed by aconitate hydratase 2 / 2-methylisocitrate dehydratase: NJU99_06215; aconitate hydratase A / 2-methylisocitrate dehydratase: acnA.
5) (2S,3R)-3-Hydroxybutane-1,2,3-tricarboxylate <=> Succinate. (2S,3R)-3-Hydroxybutane-1,2,3-tricarboxylate <=> Pyruvate + Succinate (R00409, EC 4.1.3.30). Catalysed by methylisocitrate lyase: prpB (NJU99_12925).
6) Succinate <=> Fumarate. Reaction R02164 (NJU99_12680, NJU99_12685, NJU99_12675), as in step 8 of reaction sequence 44.
7) Fumarate <=> (S)-Malate. Reaction R01082 (NJU99_11920, fumC), as in step 9 of reaction sequence 44.
8) (S)-Malate <=> Oxaloacetate. Reaction R00342 (mdh), as in step 10 of reaction sequence 44. Alternatively: Reaction R00361 (NJU99_03425), as in step 10 of reaction sequence 44.

Reaction sequence 52 (genes listed for only part of it):
1) GTP <=> 2,5-Diamino-6-(5-phospho-D-ribosylamino)pyrimidin-4(3H)-one. GTP + 4 H2O <=> Formate + 2,5-Diamino-6-(5-phospho-D-ribosylamino)pyrimidin-4(3H)-one + 2 Orthophosphate (R00425, EC 3.5.4.25). Catalysed by GTP cyclohydrolase II: ribA (NJU99_05615), ribA (NJU99_07715); 3,4-dihydroxy 2-butanone 4-phosphate synthase / GTP cyclohydrolase II: NJU99_07775.
2) 2,5-Diamino-6-(5-phospho-D-ribosylamino)pyrimidin-4(3H)-one <=> 5-Amino-6-(5'-phosphoribosylamino)uracil. 2,5-Diamino-6-(5-phospho-D-ribosylamino)pyrimidin-4(3H)-one + H2O <=> 5-Amino-6-(5'-phosphoribosylamino)uracil + Ammonia (R03459, EC 3.5.4.26). Catalysed by diaminohydroxyphosphoribosylaminopyrimidine deaminase / 5-amino-6-(5-phosphoribosylamino)uracil reductase: ribD (NJU99_01930).
3) 5-Amino-6-(5'-phosphoribosylamino)uracil <=> 5-Amino-6-(5'-phospho-D-ribitylamino)uracil. 5-Amino-6-(5'-phospho-D-ribitylamino)uracil + NADP+ <=> 5-Amino-6-(5'-phosphoribosylamino)uracil + NADPH + H+ (R03458, EC 1.1.1.193). Catalysed by diaminohydroxyphosphoribosylaminopyrimidine deaminase / 5-amino-6-(5-phosphoribosylamino)uracil reductase: ribD.
4) 5-Amino-6-(5'-phospho-D-ribitylamino)uracil <=> 5-Amino-6-(1-D-ribitylamino)uracil. Reaction R07280. No gene is listed for this step.
5) New starting compound: D-Ribulose 5-phosphate <=> L-3,4-Dihydroxybutan-2-one 4-phosphate. D-Ribulose 5-phosphate <=> L-3,4-Dihydroxybutan-2-one 4-phosphate + Formate (R07281, EC 4.1.99.12). Catalysed by 3,4-dihydroxy 2-butanone 4-phosphate synthase / GTP cyclohydrolase II: NJU99_07775.
6) 5-Amino-6-(1-D-ribitylamino)uracil + L-3,4-Dihydroxybutan-2-one 4-phosphate <=> 6,7-Dimethyl-8-(D-ribityl)lumazine. 5-Amino-6-(1-D-ribitylamino)uracil + L-3,4-Dihydroxybutan-2-one 4-phosphate <=> 6,7-Dimethyl-8-(D-ribityl)lumazine + 2 H2O + Orthophosphate (R04457, EC 2.5.1.78). Catalysed by 6,7-dimethyl-8-ribityllumazine synthase: ribH (NJU99_10850).
7) 6,7-Dimethyl-8-(D-ribityl)lumazine <=> Riboflavin. 2 6,7-Dimethyl-8-(D-ribityl)lumazine <=> Riboflavin + 5-Amino-6-(1-D-ribitylamino)uracil (R00066, EC 2.5.1.9). Catalysed by riboflavin synthase: NJU99_14435.
8) Riboflavin <=> FMN. ATP + Riboflavin <=> ADP + FMN (R00549, EC 2.7.1.26). Catalysed by riboflavin kinase / FMN adenylyltransferase: NJU99_10970.
9) FMN <=> FAD. ATP + FMN <=> Diphosphate + FAD (R00161, EC 2.7.7.2). Catalysed by riboflavin kinase / FMN adenylyltransferase: NJU99_10970.

Reaction sequence 53 (genes listed for only part of it):
1) D-Glyceraldehyde 3-phosphate + Pyruvate <=> 1-Deoxy-D-xylulose 5-phosphate. Pyruvate + D-Glyceraldehyde 3-phosphate <=> 1-Deoxy-D-xylulose 5-phosphate + CO2 (R05636, EC 2.2.1.7). Catalysed by 1-deoxy-D-xylulose-5-phosphate synthase: dxs (NJU99_01535).
2) 1-Deoxy-D-xylulose 5-phosphate <=> 2-C-Methyl-D-erythritol 4-phosphate. 2-C-Methyl-D-erythritol 4-phosphate + NADP+ <=> 1-Deoxy-D-xylulose 5-phosphate + NADPH + H+ (R05688, EC 1.1.1.267). Catalysed by 1-deoxy-D-xylulose-5-phosphate reductoisomerase: dxr (NJU99_01305).
3) 2-C-Methyl-D-erythritol 4-phosphate <=> 4-(Cytidine 5'-diphospho)-2-C-methyl-D-erythritol. 2-C-Methyl-D-erythritol 4-phosphate + CTP <=> 4-(Cytidine 5'-diphospho)-2-C-methyl-D-erythritol + Diphosphate (R05633, EC 2.7.7.60). Catalysed by 2-C-methyl-D-erythritol 4-phosphate cytidylyltransferase / 2-C-methyl-D-erythritol 2,4-cyclodiphosphate synthase: NJU99_00950.
4) 4-(Cytidine 5'-diphospho)-2-C-methyl-D-erythritol <=> 2-Phospho-4-(cytidine 5'-diphospho)-2-C-methyl-D-erythritol. 4-(Cytidine 5'-diphospho)-2-C-methyl-D-erythritol + ATP <=> 2-Phospho-4-(cytidine 5'-diphospho)-2-C-methyl-D-erythritol + ADP (R05634, EC 2.7.1.148). Catalysed by 4-diphosphocytidyl-2-C-methyl-D-erythritol kinase: NJU99_01800.
5) 2-Phospho-4-(cytidine 5'-diphospho)-2-C-methyl-D-erythritol <=> 2-C-Methyl-D-erythritol 2,4-cyclodiphosphate. 2-Phospho-4-(cytidine 5'-diphospho)-2-C-methyl-D-erythritol <=> 2-C-Methyl-D-erythritol 2,4-cyclodiphosphate + CMP (R05637, EC 4.6.1.12). Catalysed by 2-C-methyl-D-erythritol 4-phosphate cytidylyltransferase / 2-C-methyl-D-erythritol 2,4-cyclodiphosphate synthase: NJU99_00950.
6) 2-C-Methyl-D-erythritol 2,4-cyclodiphosphate <=> 1-Hydroxy-2-methyl-2-butenyl 4-diphosphate. 2-C-Methyl-D-erythritol 2,4-cyclodiphosphate + 2 Reduced ferredoxin <=> 1-Hydroxy-2-methyl-2-butenyl 4-diphosphate + H2O + 2 Oxidized ferredoxin (R08689, EC 1.17.7.1). Catalysed by (E)-4-hydroxy-3-methylbut-2-enyl-diphosphate synthase: ispG (NJU99_04290). Alternatively: 1-Hydroxy-2-methyl-2-butenyl 4-diphosphate + H2O + Oxidized flavodoxin <=> 2-C-Methyl-D-erythritol 2,4-cyclodiphosphate + Reduced flavodoxin (R10859, EC 1.17.7.3). Catalysed by (E)-4-hydroxy-3-methylbut-2-enyl-diphosphate synthase: ispG.
7) 1-Hydroxy-2-methyl-2-butenyl 4-diphosphate <=> Isopentenyl diphosphate. 1-Hydroxy-2-methyl-2-butenyl 4-diphosphate + 2 Reduced ferredoxin + 2 H+ <=> Isopentenyl diphosphate + 2 Oxidized ferredoxin + H2O (R05884, EC 1.17.7.4). Catalysed by 4-hydroxy-3-methylbut-2-en-1-yl diphosphate reductase: NJU99_01950.
8) Isopentenyl diphosphate <=> Dimethylallyl diphosphate. Reaction R01123. No gene is listed for this step.

Reaction sequence 54 (genes listed for only part of it):
1) Cob(II)yrinate a,c diamide <=> Adenosyl cobyrinate a,c diamide. Reaction R12184. No gene is listed for this step.
2) Adenosyl cobyrinate a,c diamide <=> Adenosyl cobyrinate hexaamide. Adenosyl cobyrinate a,c diamide + 4 L-Glutamine + 4 ATP + 4 H2O <=> Adenosyl cobyrinate hexaamide + 4 L-Glutamate + 4 Orthophosphate + 4 ADP (R05225, EC 6.3.5.10). Catalysed by adenosylcobyric acid synthase: NJU99_13850.
3) Adenosyl cobyrinate hexaamide <=> Adenosyl cobinamide. ATP + Adenosyl cobyrinate hexaamide + (R)-1-Aminopropan-2-ol <=> ADP + Orthophosphate + Adenosyl cobinamide (R07302, EC 6.3.1.10). Catalysed by adenosylcobinamide-phosphate synthase: cbiB (NJU99_13845).
4) Adenosyl cobinamide <=> Adenosyl cobinamide phosphate. Adenosyl cobinamide + ATP <=> Adenosyl cobinamide phosphate + ADP (R05221, EC 2.7.1.156). Catalysed by adenosylcobinamide kinase / adenosylcobinamide-phosphate guanylyltransferase: NJU99_13915. Alternatively: Adenosyl cobinamide + GTP <=> Adenosyl cobinamide phosphate + GDP (R06558, EC 2.7.1.156). Catalysed by adenosylcobinamide kinase / adenosylcobinamide-phosphate guanylyltransferase: NJU99_13915.
* Alternative to steps 3-4: Adenosyl cobyrinate hexaamide <=> Adenosyl cobinamide phosphate. Adenosyl cobyrinate hexaamide + D-1-Aminopropan-2-ol O-phosphate + ATP <=> Adenosyl cobinamide phosphate + ADP + Orthophosphate (R06529, EC 6.3.1.10). Catalysed by adenosylcobinamide-phosphate synthase: cbiB.
5) Adenosyl cobinamide phosphate <=> Adenosine-GDP-cobinamide. Adenosyl cobinamide phosphate + GTP <=> Adenosine-GDP-cobinamide + Diphosphate (R05222, EC 2.7.7.62). Catalysed by adenosylcobinamide kinase / adenosylcobinamide-phosphate guanylyltransferase: NJU99_13915.
6) New starting compound: Dimethylbenzimidazole <=> N1-(5-Phospho-alpha-D-ribosyl)-5,6-dimethylbenzimidazole. Reaction R04148. No gene is listed for this step.

The pathway described above: Metabolic pathways - Arcobacter roscoffensis
KEGG pathway aros01100
